# Cardiolipin Biosynthesis CL(i-12:0/a-17:0/18:2(9Z,11Z)/20:0) (SMP0366901)

Organism: Homo sapiens
Category: Metabolite Pathway / Metabolic

## Description
Cardiolipin (CL) is an important component of the inner mitochondrial membrane where it constitutes about 20% of the total lipid composition. It is essential for the optimal function of numerous enzymes that are involved in mitochondrial energy metabolism (Wikipedia). Cardiolipin biosynthesis occurs mainly in the mitochondria, but there also exists an alternative synthesis route for CDP-diacylglycerol that takes place in the endoplasmic reticulum. This second route may supplement this pathway. All membrane-localized enzymes are coloured dark green in the image. First, dihydroxyacetone phosphate (or glycerone phosphate) from glycolysis is used by the cytosolic enzyme glycerol-3-phosphate dehydrogenase [NAD(+)] to synthesize sn-glycerol 3-phosphate. Second, the mitochondrial outer membrane enzyme glycerol-3-phosphate acyltransferase esterifies an acyl-group to the sn-1 position of sn-glycerol 3-phosphate to form 1-acyl-sn-glycerol 3-phosphate (lysophosphatidic acid or LPA). Third, the enzyme 1-acyl-sn-glycerol-3-phosphate acyltransferase converts LPA into phosphatidic acid (PA or 1,2-diacyl-sn-glycerol 3-phosphate) by esterifying an acyl-group to the sn-2 position of the glycerol backbone. PA is then transferred to the inner mitochondrial membrane to continue cardiolipin synthesis. Fourth, magnesium-dependent phosphatidate cytidylyltransferase catalyzes the conversion of PA into CDP-diacylglycerol. Fifth, CDP-diacylglycerol--glycerol-3-phosphate 3-phosphatidyltransferase synthesizes phosphatidylglycerophosphate (PGP). Sixth, phosphatidylglycerophosphatase and protein-tyrosine phosphatase dephosphorylates PGP to form phosphatidylglycerol (PG). Last, cardiolipin synthase catalyzes the synthesis of cardiolipin by transferring a phosphatidyl group from a second CDP-diacylglycerol to PG. It requires a divalent metal cation cofactor.

## Reactions among these elements
1. Dihydroxyacetone phosphate + NADH => Glycerol 3-phosphate + NAD; catalyst: Glycerol-3-phosphate dehydrogenase [NAD(+)], cytoplasmic (GPD1)
2. Isododecanoyl-CoA + Glycerol 3-phosphate => Coenzyme A + LysoPA(i-12:0/0:0); catalyst: Glycerol-3-phosphate acyltransferase (GPAM)
3. LysoPA(i-12:0/0:0) + Anteisoheptadecanoyl-CoA => PA(i-12:0/a-17:0) + Coenzyme A; catalyst: 1-Acyl-sn-glycerol-3-phosphate acyltransferase epsilon (AGPAT5)
4. Cytidine triphosphate + PA(i-12:0/a-17:0) => Pyrophosphate + CDP-DG(i-12:0/a-17:0); catalyst: Phosphatidate cytidylyltransferase 2 (CDS2)
5. CDP-DG(i-12:0/a-17:0) + Glycerol 3-phosphate => PGP(i-12:0/a-17:0) + Cytidine monophosphate; catalyst: CDP-diacylglycerol--glycerol-3-phosphate 3-phosphatidyltransferase, mitochondrial (PGS1)

## Proteins
Glycerol-3-phosphate dehydrogenase [NAD(+)], cytoplasmic (GPD1, P21695); 1-Acyl-sn-glycerol-3-phosphate acyltransferase epsilon (AGPAT5, Q9NUQ2); Phosphatidate cytidylyltransferase 2 (CDS2, O95674); CDP-diacylglycerol--glycerol-3-phosphate 3-phosphatidyltransferase, mitochondrial (PGS1, Q32NB8); Phosphatidylglycerophosphatase and protein-tyrosine phosphatase 1 (PTPMT1, Q8WUK0); Cardiolipin synthase (CRLS1, Q9UJA2); Glycerol-3-phosphate acyltransferase

## Genes in the diagram
GPAM

## Metabolites
Anteisoheptadecanoyl-CoA; CDP-DG(i-12:0/a-17:0); Coenzyme A; Cytidine monophosphate; Cytidine triphosphate; Dihydroxyacetone phosphate; Glycerol 3-phosphate; Hydrogen Ion; Isododecanoyl-CoA; LysoPA(i-12:0/0:0); NAD; NADH; PA(i-12:0/a-17:0); PG(16:0/16:0); PGP(i-12:0/a-17:0); Phosphate; Pyrophosphate; Water

## References
PMID 16678169, PMID 21173190, PMID 22409430, PMID 18238778, PMID 24549054, PMID 7772607, PMID 14702039, PMID 17974005